One subsystem of AGORA2 Helicobacter pylori GAM101Biv, a genome-scale metabolic model of Helicobacter pylori GAM101Biv, version 2.01: 5 reactions and 5 genes.
Reactions are grouped by the subsystem they have in other AGORA2 strains.

1. Aminobutyraldehyde Dehydrogenase, EC 1.2.1.-, 1.2.1.19, 1.2.1.3
   4-Aminobutanal + H2O + NAD+ => 4-Aminobutanoate + 2 H+ + NADH  (cytoplasm)
   Genes: WP_001924283.1 or HMPREF1392_RS10035 or WP_001925585.1
   Rhea 19108; KEGG R02549; MetaNetX MNXR95191

2. 4-Aminobutyraldehyde:nad[c]+ oxidoreductase, EC 1.2.1.3
   4-Aminobutanal + H2O + NADP+ <=> 4-Aminobutanoate + 2 H+ + NADPH  (cytoplasm)
   Genes: WP_001924283.1
   MetaNetX MNXR14923

3. Aspartate 1-Decarboxylase, EC 4.1.1.11, 4.1.1.15
   L-aspartate + H+ => beta-alanine + CO2  (cytoplasm)
   Genes: 1159020.3.222.peg
   Rhea 19500; KEGG R00489; MetaNetX MNXR96077

4. beta-Alanyl-N(pai)-methyl-L-histidine hydrolase
   Anserine + H2O <=> 3-Methylhistidine + beta-alanine  (cytoplasm)
   Genes: HMPREF1392_RS05630

5. Beta-Aminopropion Aldehyde:NAD+ Oxidoreductase
   beta-Aminopropion aldehyde + H2O + NAD+ => beta-alanine + 2 H+ + NADH  (cytoplasm)
   Genes: WP_001924283.1
   MetaNetX MNXR95891

Genes: WP_001924283.1, HMPREF1392_RS10035, WP_001925585.1, 1159020.3.222.peg, HMPREF1392_RS05630

Subsystem: Beta-alanine metabolism